Cardiolipin Biosynthesis CL(8:0/16:0/18:0/20:0) (SMP0684191)

Organism: Rattus norvegicus
Category: Metabolite Pathway / Metabolic
Propagated by homology from SMP0234417

Description:
Cardiolipin (CL) is an important component of the inner mitochondrial membrane where it constitutes about 20% of the total lipid composition. It is essential for the optimal function of numerous enzymes that are involved in mitochondrial energy metabolism (Wikipedia). Cardiolipin biosynthesis occurs mainly in the mitochondria, but there also exists an alternative synthesis route for CDP-diacylglycerol that takes place in the endoplasmic reticulum. This second route may supplement this pathway. All membrane-localized enzymes are coloured dark green in the image. First, dihydroxyacetone phosphate (or glycerone phosphate) from glycolysis is used by the cytosolic enzyme glycerol-3-phosphate dehydrogenase [NAD(+)] to synthesize sn-glycerol 3-phosphate. Second, the mitochondrial outer membrane enzyme glycerol-3-phosphate acyltransferase esterifies an acyl-group to the sn-1 position of sn-glycerol 3-phosphate to form 1-acyl-sn-glycerol 3-phosphate (lysophosphatidic acid or LPA). Third, the enzyme 1-acyl-sn-glycerol-3-phosphate acyltransferase converts LPA into phosphatidic acid (PA or 1,2-diacyl-sn-glycerol 3-phosphate) by esterifying an acyl-group to the sn-2 position of the glycerol backbone. PA is then transferred to the inner mitochondrial membrane to continue cardiolipin synthesis. Fourth, magnesium-dependent phosphatidate cytidylyltransferase catalyzes the conversion of PA into CDP-diacylglycerol. Fifth, CDP-diacylglycerol--glycerol-3-phosphate 3-phosphatidyltransferase synthesizes phosphatidylglycerophosphate (PGP). Sixth, phosphatidylglycerophosphatase and protein-tyrosine phosphatase dephosphorylates PGP to form phosphatidylglycerol (PG). Last, cardiolipin synthase catalyzes the synthesis of cardiolipin by transferring a phosphatidyl group from a second CDP-diacylglycerol to PG. It requires a divalent metal cation cofactor.

References:
PMID 15057822, PMID 22673903, PMID 15489334, PMID 15632090